Fatty Acid Degradation in an organism or community that the file does not name
Subsystem of SRR9275163.asm1 (Gibbons-Lab/2021_microbiome_course_data), a genome-scale metabolic model of an organism or community that the file does not name. It holds 3 reactions and 7 genes.
The model file names no subsystems; reactions are grouped by the subsystem or pathway that their identifiers have in BiGG, VMH, KEGG or MetaCyc, so a group may be only a fragment of its pathway.

1. Fatty acid  CoA ligase  tetradecanoate (FACOAL140)
   ATP + CoA + Tetradecanoate (n-C14:0) -> AMP + Diphosphate + Tetradecanoyl-CoA (n-C14:0CoA)  (cytosol)
   Genes: k141_21_12 or k141_44_45 or k141_47_9 or k141_57_200 or k141_8_87

2. 3 hydroxyacyl CoA dehydratase  3 hydroxybutanoyl CoA (HBCE)
   (S)-3-Hydroxybutanoyl-CoA <-> (R)-3-Hydroxybutyryl-CoA  (cytosol)
   Genes: k141_57_70

3. R hydroxy acyl CoA thioesterase  C40 (HBRCH)
   (R)-3-Hydroxybutyryl-CoA + H2O -> (R)-3-Hydroxybutanoate + CoA + H+  (cytosol)
   Genes: k141_20_41